One subsystem of universe_grampos (cdanielmachado/carveme), a genome-scale metabolic model of an organism or community that the file does not name: 33 reactions.
The model file names no subsystems; reactions are grouped by the subsystem or pathway that their identifiers have in BiGG, VMH, KEGG or MetaCyc, so a group may be only a fragment of its pathway.

1. 2-alpha-Hydroxyethylthiamine diphosphate lipoamide
   Hydroxy ethyl Thiamin diphosphate + Lipoamide ⇌ S-Acetyldihydrolipoamide + Thiamine diphosphate  (cytosol)

2. ADCi
   Acetoacetate + H+ → Acetone + CO2  (cytosol)

3. Alcohol dehydrogenase (L-lactaldehyde), EC 1.1.1.21, 1.1.1.6, 1.1.1.78
   L-Lactaldehyde + NAD+ ⇌ H+ + Methylglyoxal + NADH  (cytosol)

4. GLYCS_I
   Reduced glutathione + Methylglyoxal → (R)-S-Lactoylglutathione  (cytosol)

5. GLYCS_II
   H2O + (R)-S-Lactoylglutathione → Reduced glutathione + H+ + L-Lactate  (cytosol)

6. D-Lactaldehyde NAD+ oxidoreductase (glutathione-formylating)
   Reduced glutathione + D-Lactaldehyde + NAD+ ⇌ H+ + (R)-S-Lactoylglutathione + NADH  (cytosol)

7. MLG
   Reduced glutathione + H+ + Methylglyoxal → S-lactoyl-glutathione  (cytosol)

8. SLGH
   H2O + S-lactoyl-glutathione → Reduced glutathione + 2 H+ + D-Lactate  (cytosol)

9. D-lactate dehydrogenase, EC 1.1.1.28
   D-Lactate + NAD+ ⇌ H+ + NADH + Pyruvate  (cytosol)

10. D3AIBT
   D-3-Amino-isobutanoate + Pyruvate ⇌ 2-Methyl-3-oxopropanoate + L-Alanine  (cytosol)

11. Pyruvate formate lyase, EC 2.3.1.54
   CoA + Pyruvate → Acetyl-CoA + Formate  (cytosol)

12. AADa
   Acetyl-adenylate + CoA ⇌ Acetyl-CoA + AMP  (cytosol)

13. Acetaldehyde dehydrogenase (acetylating), EC 1.2.1.10
   Acetaldehyde + CoA + NAD+ ⇌ Acetyl-CoA + H+ + NADH  (cytosol)

14. Phosphotransacetylase, EC 2.3.1.8
   Acetyl-CoA + Phosphate ⇌ Acetyl phosphate + CoA  (cytosol)

15. Acetate kinase, EC 2.7.2.1, 2.7.2.15
   Acetate + ATP ⇌ Acetyl phosphate + ADP  (cytosol)

16. Succinyl-CoA:acetate CoA transferase, EC 2.8.3.18
   Acetate + Succinyl-CoA ⇌ Acetyl-CoA + Succinate  (cytosol)

17. Pyruvate flavodoxin oxidoreductase, EC 1.2.7.-, 1.2.7.1
   CoA + Flavodoxin (oxidized) - obsolete + H+ + Pyruvate → Acetyl-CoA + CO2 + Flavodoxin (reduced) - obsolete  (cytosol)

18. Pyruvate decarboxylase, EC 4.1.1.1
   H+ + Pyruvate → Acetaldehyde + CO2  (cytosol)

19. Alcohol dehydrogenase  reverse rxn  acetaldehyde   ethanol, EC 1.1.1.1, 1.1.1.71
   Acetaldehyde + H+ + NADH ⇌ Ethanol + NAD+  (cytosol)

20. Alcohol dehydrogenase (ethanol), EC 1.1.1.1, 1.1.1.71
   Ethanol + NAD+ ⇌ Acetaldehyde + H+ + NADH  (cytosol)

21. Pyruvate oxidase
   H+ + O2 + Phosphate + Pyruvate → Acetyl phosphate + CO2 + Hydrogen peroxide  (cytosol)

22. Lactate racemase, EC 5.1.2.1
   L-Lactate ⇌ D-Lactate  (cytosol)

23. LO, EC 1.13.12.4
   L-Lactate + O2 → Acetate + CO2 + H2O  (cytosol)

24. AADb
   Acetate + ATP ⇌ Acetyl-adenylate + Diphosphate  (cytosol)

25. Acetyl-CoA synthetase, EC 6.2.1.1
   Acetate + ATP + CoA → Acetyl-CoA + AMP + Diphosphate  (cytosol)

26. L LACD
   2 Ferricytochrome c C42H52FeN8O6S2 + L-Lactate → 2 Ferrocytochrome c C42H53FeN8O6S2 + Pyruvate  (cytosol)

27. PANO
   H2O + Methylglyoxal + NAD+ → 2 H+ + NADH + Pyruvate  (cytosol)

28. Aldose reductase (acetol)
   Acetol cytosol + H+ + NADPH → (S)-Propane-1,2-diol + NADP+  (cytosol)

29. (S)-Malate:(acceptor) oxidoreductase, EC 1.1.5.4
   FAD + L-Malate → FADH2 + Oxaloacetate  (cytosol)

30. Oxaloacetate decarboxylase, EC 1.1.1.38, 1.1.1.40, 4.1.1.3
   H+ + Oxaloacetate → CO2 + Pyruvate  (cytosol)

31. Oxaloacetate decarboxylase sodium pump
   H+ [cytosol] + 2 Sodium [cytosol] + Oxaloacetate [cytosol] → CO2 [cytosol] + 2 Sodium [periplasm] + Pyruvate [cytosol]

32. ITPOXAL
   CO2 + IDP + Phosphoenolpyruvate → ITP + Oxaloacetate  (cytosol)

33. Sodium transport out via ABC system, EC 3.6.3.15, 3.6.3.7
   ATP [cytosol] + H2O [cytosol] + Sodium [cytosol] → ADP [cytosol] + H+ [cytosol] + Sodium [extracellular space] + Phosphate [cytosol]

Subsystem: Pyruvate metabolism